EMBL GEMs Campylobacter jejuni isolate W1: Reactions with no subsystem
Organism: Campylobacter jejuni isolate W1
7 reactions and 6 genes.

reaction | equation | compartment | EC | gene rule | PMID
NAD(P)H-flavin oxidoreductase | Reduced FMN + NADP+ => FMN + H+ + NADPH | cytosol | 1.5.1.39 | WP_087722870.1 and WP_087724611.1 | -
IMP cyclohydrolase | 5-Formamido-1-(5-phospho-D-ribosyl)imidazole-4-carboxamide => H2O + IMP | cytosol | 3.5.4.10 | WP_087723263.1 | -
Acetohydroxy acid isomeroreductase | (S)-2-Acetolactate + H+ + NADPH => (R)-2,3-Dihydroxy-3-methylbutanoate + NADP+ | cytosol | 1.1.1.86 | WP_087723960.1 | -
KDOCT | CTP + 3-Deoxy-D-manno-2-octulosonate => CMP-3-deoxy-D-manno-octulosonate + Diphosphate | cytosol | 2.7.7.38 | WP_087725440.1 | -
Pyruvate synthase | CoA + Pyruvate + Ferredoxin (oxidized form 4:2) <=> Acetyl-CoA + CO2 + H+ + Ferredoxin (reduced form 4:2) | cytosol | - | WP_087724900.1 | -
SCYSSL | 2 Reduced glutathione + S-Sulfo-L-cysteine <=> L-Cysteine + Oxidized glutathione + H+ + Sulfite | cytosol | - | - | -
Biomass reaction | 0.000215957 10-Formyltetrahydrofolate + 0.497466 L-Alanine + 0.000215957 S-Adenosyl-L-methionine + 0.286451 L-Arginine + 0.233442 L-Asparagine + 0.233442 L-Aspartate + 52.4155 ATP + 0.00504062 Calcium + 0.00504062 Chloride + 0.000557809 CoA + 9.68419e-05 Co2+ + 0.129292 CTP + 0.000686609 Cu2+ + 0.0886878 L-Cysteine + 0.0253397 DATP + 0.0261638 DCTP + 0.0261638 DGTP + 0.0253397 DTTP + 0.000215957 FAD + 0.00650293 Fe2+ + 0.00756142 Fe3+ + 0.254849 L-Glutamine + 0.254849 L-Glutamate + 0.59329 Glycine + 0.208303 GTP + 47.0666 H2O + 0.0917461 L-Histidine + 0.281354 L-Isoleucine + 0.189029 Potassium + 0.436303 L-Leucine + 0.332324 L-Lysine + 0.148832 L-Methionine + 0.00840103 Magnesium + 0.000215957 5,10-Methylenetetrahydrofolate + 0.000669178 Mn2+ + 9.68419e-05 Menaquinol 8 + 0.00177318 NAD+ + 0.000432883 NADP+ + 0.179414 L-Phenylalanine + 0.214074 L-Proline + 0.000215957 Pyridoxal 5'-phosphate + 0.000215957 Riboflavin + 0.208977 L-Serine + 0.004201 Sulfate + 0.000215957 5,6,7,8-Tetrahydrofolate + 0.000215957 Thiamine diphosphate + 0.245675 L-Threonine + 0.0550478 L-Tryptophan + 0.133541 L-Tyrosine + 0.0968419 Undecaprenyl-diphospho-N-acetylmuramoyl-(N-acetylglucosamine)-L-ala-D-glu-meso-2,6-diaminopimeloyl-D-ala-D-ala + 0.139553 UTP + 0.409798 L-Valine + 0.000330231 Zinc => 52.2462 ADP + 52.2462 H+ + 52.242 Phosphate + 0.749462 Diphosphate | cytosol | - | - | -

Genes: WP_087722870.1, WP_087724611.1, WP_087723263.1, WP_087723960.1, WP_087725440.1, WP_087724900.1